ARGSYN-SUCC-PWY in Roseicyclus elongatus
Subsystem of Roseibacterium-elongatum (paromita98/RECONSTRUCTION-OF-GENOME-SCALE-METABOLIC-MODEL), a genome-scale metabolic model of Roseicyclus elongatus. It holds 5 reactions and 5 genes.

1. hydrogen-carbonate:L-glutamine amido-ligase (ADP-forming, carbamate-phosphorylating), EC 6.3.5.5, 2.7.2.9
   H2O + 2 ATP + L-Glutamine + H2CO3 -> Phosphate + 2 H+ + 2 ADP + L-Glutamate + Carbamoylphosphate  (cytosol)
   Genes: NZ_CP004372_1_2000218_1999097 and NZ_CP004372_1_249061_252318

2. N2-succinyl-L-ornithine:2-oxoglutarate 5-aminotransferase, EC 2.6.1.81
   2-Oxoglutarate + N2-Succinyl-L-ornithine <-> L-Glutamate + N-Succinyl-L-glutamate 5-semialdehyde  (cytosol)
   Genes: NZ_CP004372_1_1843571_1842417

3. L-Citrulline:L-aspartate ligase (AMP-forming), EC 6.3.4.5
   ATP + Citrulline + L-Aspartate -> PPi + 2 H+ + AMP + L-Argininosuccinate  (cytosol)
   Genes: NZ_CP004372_1_1138587_1137379

4. 2-(Nomega-L-arginino)succinate arginine-lyase (fumarate-forming), EC 4.3.2.1
   L-Argininosuccinate <-> Fumarate + L-Arginine  (cytosol)
   Genes: NZ_CP004372_1_1464061_1465437

5. rxn07456, EC 6.3.5.5, 2.7.2.9
   NH3 + 2 ATP + H2CO3 -> Phosphate + 2 H+ + 2 ADP + Carbamoylphosphate  (cytosol)
   Genes: NZ_CP004372_1_2000218_1999097 and NZ_CP004372_1_249061_252318

Genes: NZ_CP004372_1_2000218_1999097, NZ_CP004372_1_249061_252318, NZ_CP004372_1_1464061_1465437, NZ_CP004372_1_1138587_1137379, NZ_CP004372_1_1843571_1842417